One subsystem of Path2Models BMID000000141791, a genome-scale metabolic model of Burkholderia ambifaria (strain ATCC BAA-244 / AMMD): 3 reactions and 1 gene.
The model assigns no subsystems; reactions are grouped by the KEGG pathway of their KEGG reaction, so a group may be only a fragment of its pathway. Arrows are two-way because the pipeline did not curate directions.

reaction | equation | compartment | EC | gene rule | PMID
D-Arginine:2-oxoglutarate aminotransferase | D-argininium(1+) + a 2-oxocarboxylate ⇌ 5-guanidino-2-oxopentanoate + a D-amino acid | intracellular | 2.6.1.21 | Bamb_2942 | -
D-Ornithine:2-oxoglutarate aminotransferase | D-ornithinium(1+) + a 2-oxocarboxylate ⇌ 5-amino-2-oxopentanoic acid zwitterion + a D-amino acid | intracellular | 2.6.1.21 | Bamb_2942 | -
D-Ornithine:oxygen oxidoreductase (deaminating) | NH4(+) + 5-amino-2-oxopentanoic acid zwitterion + hydrogen peroxide ⇌ D-ornithinium(1+) + H2O + dioxygen | intracellular | 1.4.3.3 | Bamb_2942 | -

Subsystem: D-Arginine and D-ornithine metabolism